Glyoxylate and dicarboxylate metabolism in Mesorhizobium sp. LSHC440B00
Subsystem of 1287308.0 (lanl/friendlyNets), a genome-scale metabolic model of Mesorhizobium sp. LSHC440B00. It holds 15 reactions and 17 genes.
The model file names no subsystems; reactions are grouped by the subsystem or pathway that their identifiers have in BiGG, VMH, KEGG or MetaCyc, so a group may be only a fragment of its pathway.

reaction | equation | compartment | EC | gene rule | PMID
rxn02168_c0: (3R)-3-Hydroxybutanoyl-CoA hydro-lyase | (R)-3-Hydroxybutanoyl-CoA ⇌ Crotonyl-CoA + H2O | cytosol | 4.2.1.55 | ESX31922.1 | -
rxn01280_c0: (R)-Glycerate:NAD+ oxidoreductase | NAD + Glycerate ⇌ Tartronate semialdehyde + NADH + H+ | cytosol | 1.1.1.60 | ESX26388.1 or ESX27469.1 | -
rxn01015_c0: hydroxypyruvate aldose-ketose-isomerase | Hydroxypyruvate ⇌ Tartronate semialdehyde | cytosol | 5.3.1.22 | ESX26387.1 | -
rxn01281_c0: (R)-Glycerate:NADP+ oxidoreductase | NADP + Glycerate ⇌ NADPH + H+ + Tartronate semialdehyde | cytosol | 1.1.1.60 | ESX26388.1 or ESX27469.1 | -
rxn00336_c0: isocitrate glyoxylate-lyase (succinate-forming) | Isocitrate ⇌ Succinate + Glyoxalate | cytosol | 4.1.3.1 | ESX29288.1 | -
rxn00324_c0: Glycolate:NADP+ oxidoreductase | Glycolate + NADP ⇌ NADPH + Glyoxalate + H+ | cytosol | 1.1.1.26, 1.1.1.79 | ESX28391.1 or ESX28391.1 | -
rxn00512_c0: Glycolate:NAD+ oxidoreductase | NAD + Glycolate ⇌ NADH + Glyoxalate + H+ | cytosol | 1.1.1.26, 1.1.1.29, 1.1.99.14 | ESX28391.1 | -
rxn00010_c0: glyoxylate carboxy-lyase (dimerizing; tartronate-semialdehyde-forming) | 2 Glyoxalate + H+ → CO2 + Tartronate semialdehyde | cytosol | 4.1.1.47 | ESX26386.1 | -
rxn00328_c0: 4-hydroxy-2-oxoglutarate glyoxylate-lyase (pyruvate-forming) | 4-Hydroxy-2-oxoglutarate ⇌ Pyruvate + Glyoxalate | cytosol | 4.1.3.16, 4.1.3.42 | ESX31992.1 and ESX31992.1 | -
rxn00331_c0: (3S)-3-carboxy-3-hydroxypropanoyl-CoA glyoxylate-lyase (acetyl-CoA-forming) | Malyl-CoA ⇌ Acetyl-CoA + Glyoxalate | cytosol | 4.1.3.24 | ESX29668.1 | -
rxn01453_c0: (R)-3-Hydroxybutanoyl-CoA:NADP+ oxidoreductase | NADP + (R)-3-Hydroxybutanoyl-CoA ⇌ NADPH + H+ + Acetoacetyl-CoA | cytosol | 1.1.1.36 | ESX25473.1 | -
rxn00006_c0: hydrogen-peroxide:hydrogen-peroxide oxidoreductase | 2 H2O + O2 → 2 H2O2 | cytosol | 1.11.1.21, 1.11.1.6 | ESX29228.1 | -
rxn00371_c0: Formate:NAD+ oxidoreductase | NAD + Formate → NADH + CO2 | cytosol | 1.17.1.9, 1.2.1.2 | ESX28480.1 or ESX28484.1 or ESX28482.1 or ESX28481.1 | -
rxn00980_c0: 2-Phosphoglycolate phosphohydrolase | 2-Phosphoglycolate + H2O → Phosphate + Glycolate | cytosol | 3.1.3.18 | ESX27494.1 | -
rxn00333_c0: Glycolate:oxygen 2-oxidoreductase | O2 + Glycolate → H2O2 + Glyoxalate | cytosol | 1.1.3.15 | ESX29241.1 | -

Genes: ESX31922.1, ESX26388.1, ESX27469.1, ESX29288.1, ESX28391.1, ESX26387.1, ESX25473.1, ESX29228.1, ESX26386.1, ESX29241.1, ESX31992.1, ESX28480.1, ESX28484.1, ESX28482.1, ESX28481.1, ESX27494.1, ESX29668.1